Cardiolipin Biosynthesis CL(12:0/i-13:0/i-16:0/i-21:0) (SMP0267837)

Organism: Mus musculus
Category: Metabolite Pathway / Metabolic

Description:
Cardiolipin (CL) is an important component of the inner mitochondrial membrane where it constitutes about 20% of the total lipid composition. It is essential for the optimal function of numerous enzymes that are involved in mitochondrial energy metabolism (Wikipedia). Cardiolipin biosynthesis occurs mainly in the mitochondria, but there also exists an alternative synthesis route for CDP-diacylglycerol that takes place in the endoplasmic reticulum. This second route may supplement this pathway. All membrane-localized enzymes are coloured dark green in the image. First, dihydroxyacetone phosphate (or glycerone phosphate) from glycolysis is used by the cytosolic enzyme glycerol-3-phosphate dehydrogenase [NAD(+)] to synthesize sn-glycerol 3-phosphate. Second, the mitochondrial outer membrane enzyme glycerol-3-phosphate acyltransferase esterifies an acyl-group to the sn-1 position of sn-glycerol 3-phosphate to form 1-acyl-sn-glycerol 3-phosphate (lysophosphatidic acid or LPA). Third, the enzyme 1-acyl-sn-glycerol-3-phosphate acyltransferase converts LPA into phosphatidic acid (PA or 1,2-diacyl-sn-glycerol 3-phosphate) by esterifying an acyl-group to the sn-2 position of the glycerol backbone. PA is then transferred to the inner mitochondrial membrane to continue cardiolipin synthesis. Fourth, magnesium-dependent phosphatidate cytidylyltransferase catalyzes the conversion of PA into CDP-diacylglycerol. Fifth, CDP-diacylglycerol--glycerol-3-phosphate 3-phosphatidyltransferase synthesizes phosphatidylglycerophosphate (PGP). Sixth, phosphatidylglycerophosphatase and protein-tyrosine phosphatase dephosphorylates PGP to form phosphatidylglycerol (PG). Last, cardiolipin synthase catalyzes the synthesis of cardiolipin by transferring a phosphatidyl group from a second CDP-diacylglycerol to PG. It requires a divalent metal cation cofactor.

References:
PMID 3027100, PMID 3755721, PMID 3015943, PMID 1721057, PMID 16682971, PMID 16141072